# De Novo Triacylglycerol Biosynthesis TG(i-24:0/i-12:0/15:0) (SMP0149829, PW151498)

Organism: Mus musculus
Category: Metabolite Pathway / Metabolic
Propagated by homology from PW043880

## Description
A triglyceride (TG, triacylglycerol, TAG, or triacylglyceride) is an ester derived from glycerol and three fatty acids. Triglycerides are the main constituents of body fat in humans and other animals, as well as vegetable fat. They are also present in the blood to enable the bidirectional transference of adipose fat and blood glucose from the liver, and are a major component of human skin oils. (Wikipedia) De novo biosynthesis of triglycerides is also known as the phosphatidic acid pathway, and it is mainly associated with the liver and adipose tissue. All membrane-localized enzymes are coloured dark green in the image. First, dihydroxyacetone phosphate (or glycerone phosphate) from glycolysis is used by the cytosolic enzyme glycerol-3-phosphate dehydrogenase [NAD(+)] to synthesize sn-glycerol 3-phosphate. Second, the mitochondrial outer membrane enzyme glycerol-3-phosphate acyltransferase esterifies an acyl-group to the sn-1 position of sn-glycerol 3-phosphate to form 1-acyl-sn-glycerol 3-phosphate (lysophosphatidic acid or LPA). The next three steps are localized to the endoplasmic reticulum membrane. The enzyme 1-acyl-sn-glycerol-3-phosphate acyltransferase converts LPA into phosphatidic acid (1,2-diacyl-sn-glycerol 3-phosphate) by esterifying an acyl-group to the sn-2 position of the glycerol backbone. Next, magnesium-dependent phosphatidate phosphatase catalyzes the conversion of phosphatidic acid into diacylglycerol. Last, the enzyme diacylglycerol O-acyltransferase synthesizes triacylglycerol from diacylglycerol and a fatty acyl-CoA.

## Reactions among these elements
1. Dihydroxyacetone phosphate + NADH => Glycerol 3-phosphate + NAD; enzyme: Glycerol-3-phosphate dehydrogenase [NAD(+)], cytoplasmic (Gpd1)
2. Isotetracosanoyl-CoA + Glycerol 3-phosphate => Coenzyme A + LysoPA(i-24:0/0:0); enzyme: Glycerol-3-phosphate acyltransferase (Gpam)
3. LysoPA(i-24:0/0:0) + Isododecanoyl-CoA => Coenzyme A + PA(i-24:0/i-12:0); enzyme: 1-Acyl-sn-glycerol-3-phosphate acyltransferase (Agpat2)
4. PA(i-24:0/i-12:0) + Water => DG(i-24:0/i-12:0/0:0) + Phosphate; enzyme: Phosphatidate phosphatase (Lpin1)
5. DG(i-24:0/i-12:0/0:0) + Pentadecanoyl-CoA => TG(i-24:0/i-12:0/15:0) + Coenzyme A; enzyme: Diacylglycerol O-acyltransferase

## Proteins
Glycerol-3-phosphate dehydrogenase [NAD(+)], cytoplasmic (Gpd1, P13707)

## Metabolites
Coenzyme A; DG(i-24:0/i-12:0/0:0); Dihydroxyacetone phosphate; Glycerol 3-phosphate; Hydrogen Ion; Isododecanoyl-CoA; Isotetracosanoyl-CoA; LysoPA(i-24:0/0:0); NAD; NADH; PA(i-24:0/i-12:0); Pentadecanoyl-CoA; Phosphate; TG(i-24:0/i-12:0/15:0); Water

## References
PMID 3027100, PMID 3755721, PMID 3015943, PMID 1721057, PMID 16682971, PMID 16141072, PMID 9299423, PMID 14656967, PMID 15367102, PMID 11792863, PMID 11138012, PMID 9789033